Quorum sensing - Helicobacter pylori UM032
KEGG pathway hpyr02024
Organism: Helicobacter pylori UM032 (Prokaryotes > Bacteria > Campylobacterota > Helicobacter)
Projected from a reference pathway through KEGG orthologs, so not all of it need apply to this organism.
Class: Cellular Processes > Cellular community - prokaryotes

Quorum sensing (QS) is a regulatory system that allows bacteria to share information about cell density and adjust gene expression accordingly. All QS bacteria produce and release chemical signal molecules called autoinducers (AIs) that increase in concentration as a function of cell density. The most commonly studied AIs belong to one of the following three categories: acylated homoserine lactones, also referred to as AI-1, used by Gram-negative bacteria; peptide signals, used by Gram-positive bacteria; and AI-2, used by both Gram-negative and Gram-positive bacteria. QS can be divided into at least 4 steps: production of AIs by the bacterial cell; release of AIs, either actively or passively, into the surrounding environment; recognition of AIs by specific receptors; and leading to changes in gene regulation once they exceed a threshold concentration. The processes controlled by QS include virulence, competence, conjugation, antibiotic production, motility, sporulation, and biofilm formation.

## Interactions and regulation (reference wiring, genes placed by orthology)
* K747_09190 [luxS] is linked to R-THMF (relation type not given).

## Genes
* K747_09190: S-ribosylhomocysteinase [K07173; EC 4.4.1.21]
* K747_04600: anthranilate synthase [K01657; EC 4.1.3.27]
* K747_04605: anthranilate synthase subunit II [K01658; EC 4.1.3.27]
* K747_09315: phospho-2-dehydro-3-deoxyheptonate aldolase [K01626; EC 2.5.1.54]
* K747_11450: GTP cyclohydrolase [K01497; EC 3.5.4.25]
* K747_03650: riboflavin biosynthesis protein RibG [K11752; EC 3.5.4.26, 1.1.1.193]
* K747_03945: insertase [K03217]
* K747_05005: preprotein translocase subunit SecE [K03073]
* K747_04740: preprotein translocase subunit SecG [K03075]
* K747_04520: preprotein translocase subunit SecY [K03076]
* K747_03335: preprotein translocase subunit YajC [K03210]
* K747_13315: preprotein translocase subunit SecA [K03070; EC 7.4.2.8]
* K747_08025: cell division protein FtsY [K03110]
* K747_05280: signal recognition particle [K03106; EC 3.6.5.4]
